EMBL GEMs Christensenella timonensis Marseille P2437, a genome-scale metabolic model of Christensenella timonensis Marseille P2437: subsystems with one or two reactions
The model file names no subsystems; reactions are grouped by the subsystem or pathway that their identifiers have in BiGG, VMH, KEGG or MetaCyc, so a group may be only a fragment of its pathway.

1. HPA permease
   H+ [periplasm] + 3 Hydroxyphenylacetic acid [periplasm] -> H+ [cytosol] + 3 Hydroxyphenylacetic acid [cytosol]
   Genes: WP_066646752.1
2. HPA monooxygenase, EC 1.14.14.9
   H+ + NADH + O2 + 3 Hydroxyphenylacetic acid -> H2O + NAD+ + 3-4-Dihydroxyphenylacetate  (cytosol)
Subsystem: Aromatic Acid Breakdown

1. 3-oxoadipate CoA-transferase, EC 2.8.3.6
   Succinyl-CoA + 3-Oxoadipate -> 3-Oxoadipyl-CoA + Succinate  (cytosol)
Subsystem: Aromatic Compounds Degradation, B Ketoadipate pathway

1. 3-oxoadipyl-CoA thiolase, EC 2.3.1.174
   CoA + 3-Oxoadipyl-CoA -> Acetyl-CoA + Succinyl-CoA  (cytosol)
   Genes: WP_066646051.1 or WP_066646662.1 or WP_066647154.1
Subsystem: Benzoate degradation

1. ACP1 FMN, EC 3.1.3.2
   FMN + H2O -> Phosphate + Riboflavin  (cytosol)
   Genes: WP_066648137.1
Subsystem: Riboflavin metabolism

1. Acetyl-CoA synthase (propionate), EC 6.2.1.17
   ATP + CoA + Propionate (n-C3:0) -> AMP + Propanoyl-CoA + Diphosphate  (cytosol)
   Genes: WP_066650061.1
2. Propionyl-CoA carboxylase, EC 6.4.1.3
   ATP + Bicarbonate + Propanoyl-CoA -> ADP + H+ + (S)-Methylmalonyl-CoA + Phosphate  (cytosol)
   Genes: WP_082903424.1
Subsystem: Propanoate metabolism

1. Acetoin dehydrogenase
   CoA + NAD+ + R Acetoin -> Acetaldehyde + Acetyl-CoA + H+ + NADH  (cytosol)
   Genes: WP_066644909.1 and WP_066646006.1 and WP_066646008.1 and WP_066646082.1
Subsystem: Alternate Carbon, Butanediol Metabolism

1. Deoxycytidine kinase, EC 2.7.1.145, 2.7.1.213, 2.7.1.74
   ATP + Deoxycytidine -> ADP + DCMP + H+  (cytosol)
2. Phosphoribosylaminoimidazole synthetase, EC 6.3.3.1
   ATP + 2-(Formamido)-N1-(5-phospho-D-ribosyl)acetamidine -> ADP + 5-amino-1-(5-phospho-D-ribosyl)imidazole + H+ + Phosphate  (cytosol)
   Genes: WP_066648420.1
Subsystem: Nucleotides and nucleic acids

1. Adenylate kinase (d form)
   DAMP + DATP <-> 2 DADP  (cytosol)
   Genes: WP_066645853.1
Subsystem: Nucleotides

1. Phosphoribosylaminoimidazole carboxylase, EC 4.1.1.21
   5-amino-1-(5-phospho-D-ribosyl)imidazole + CO2 <-> 5-amino-1-(5-phospho-D-ribosyl)imidazole-4-carboxylate + H+  (cytosol)
   Genes: WP_066646825.1 and WP_066648427.1
Subsystem: IMP Biosynthesis

1. D-alanine transaminase, EC 2.6.1.21
   2-Oxoglutarate + D-Alanine <-> D-Glutamate + Pyruvate  (cytosol)
Subsystem: Stickland Reaction

1. Alcohol dehydrogenase  glycerol  NADP, EC 1.1.1.72
   D-Glyceraldehyde + H+ + NADPH -> Glycerol + NADP+  (cytosol)
   Genes: WP_066646093.1 or WP_066646429.1
2. Dihydroxyacetone kinase, EC 2.7.1.29
   ATP + Dihydroxyacetone -> ADP + Dihydroxyacetone phosphate + H+  (cytosol)
   Genes: WP_066645103.1 or WP_066645389.1
Subsystem: Glycerolipid metabolism

1. Aldehyde dehydrogenase (indole-3-acetaldehyde, NAD), EC 1.2.1.3
   H2O + NAD+ + Indole 3 acetaldehyde -> 2 H+ + NADH + Indole 3 acetate  (cytosol)
2. Tryptophan transaminase, EC 2.6.1.27
   2-Oxoglutarate + L-Tryptophan <-> L-Glutamate + Indolepyruvate  (cytosol)
   Genes: WP_066644892.1 or WP_066646184.1 or WP_082903328.1
Subsystem: Tryptophan metabolism

1. Arabinose reductase, EC 1.1.1.2, 1.1.1.21
   L-Arabinose + H+ + NADPH <-> NADP+ + L Arabinitol  (cytosol)
   Genes: WP_066647888.1
Subsystem: Carbohydrates and related molecules

1. Arginine/ornithine antiporter
   Ornithine [cytosol] + L-Arginine [extracellular space] <-> L-Arginine [cytosol] + Ornithine [extracellular space]
Subsystem: ARG transport

1. Betaine-aldehyde dehydrogenase, EC 1.2.1.8
   Betaine aldehyde + H2O + NAD+ -> Glycine betaine + 2 H+ + NADH  (cytosol)
   Genes: WP_066647163.1
2. Glycine-cleavage complex, EC 1.4.4.2
   Glycine + H+ + Lipoylprotein -> CO2 + S Aminomethyldihydrolipoylprotein  (cytosol)
   Genes: (WP_066645923.1 and WP_066649763.1) or (WP_066645922.1 and WP_066645923.1 and WP_066646473.1 and WP_066649763.1)
Subsystem: Glycine, serine and threonine metabolism

1. Betaine-aldehyde dehydrogenase, EC 1.2.1.8
   Betaine aldehyde + H2O + NADP+ -> Glycine betaine + 2 H+ + NADPH  (cytosol)
   Genes: WP_066647163.1
Subsystem: Alternate Carbon and Nitrogen source, Amines and Polyamines Metabolism

1. Beta-glucosidase, EC 3.2.1.74
   H2O + Cellobiose -> 2 D-Glucose  (cytosol)
   Genes: WP_082903285.1
2. Alpha glucosidase, EC 3.2.1.20
   H2O + Maltose -> 2 D-Glucose  (cytosol)
   Genes: WP_066646910.1
Subsystem: Starch and sucrose metabolism

1. Carbamate kinase, EC 2.7.2.2
   ATP + CO2 + Ammonium <-> ADP + Carbamoyl phosphate + 2 H+  (cytosol)
   Genes: WP_066648866.1
Subsystem: Nitrogen metabolism

1. Cellobiose phosphorylase, EC 2.4.1.20
   Phosphate + Cellobiose <-> D-Glucose 1-phosphate + D-Glucose  (cytosol)
Subsystem: Cellulose Metabolism

1. Choline dehydrogenase, EC 1.1.1.1
   Choline + NAD+ -> Betaine aldehyde + H+ + NADH  (cytosol)
   Genes: WP_066648705.1
Subsystem: Other Amino Acid Metabolism

1. Choline dehydrogenase  FAD dependent, EC 1.1.99.1
   Choline + FAD -> Betaine aldehyde + FADH2  (cytosol)
   Genes: WP_066649916.1
Subsystem: Other function

1. DCMP deaminase, EC 3.5.4.12
   DCMP + H+ + H2O <-> DUMP + Ammonium  (cytosol)
   Genes: WP_066647901.1
Subsystem: Pyrimidine metabolism

1. Deoxyguanosine kinase, EC 2.7.1.113, 2.7.1.145, 2.7.1.74
   ATP + Deoxyguanosine -> ADP + DGMP + H+  (cytosol)
Subsystem: Purine metabolism

1. Dihydroneopterin aldolase
   Dihydroneopterin -> Glycolaldehyde + 2 Amino 4 hydroxy 6 hydroxymethyl 7 8 dihydropteridine  (cytosol)
2. Dihydropteroate synthase
   4-Aminobenzoate + 2 Amino 4 hydroxy 6 hydroxymethyl 7 8 dihydropteridine -> Dihydropteroate + H2O  (cytosol)
Subsystem: Folate biosynthesis

1. Decaprenyl synthase, EC 2.5.1.91
   Farnesyl diphosphate + 7 Isopentenyl diphosphate -> 7 Diphosphate + All trans Decaprenyl diphosphate  (cytosol)
2. Undecaprenyl-diphosphate synthase
   Isopentenyl diphosphate + All trans Decaprenyl diphosphate -> Diphosphate + Undecaprenyl diphosphate  (cytosol)
   Genes: WP_066649969.1
Subsystem: Polyprenyl Metabolism

1. Glycine cleavage complex, EC 2.1.2.10
   5,6,7,8-Tetrahydrofolate + S Aminomethyldihydrolipoylprotein -> 5,10-Methylenetetrahydrofolate + Ammonium + Dihydrolipolprotein  (cytosol)
   Genes: WP_066645921.1
Subsystem: One carbon pool by folate

1. Beta-glucuronidase (tryptophanyl)
   H2O + Tryptophanyl-beta-D-glucuronide -> D-Glucuronate + H+ + L-Tryptophan  (cytosol)
2. Glucuronosyltransferase (tryptophanyl)
   L-Tryptophan + UDP-D-glucuronate <-> UDP + Tryptophanyl-beta-D-glucuronide  (cytosol)
Subsystem: Galactose metabolism

1. Glucan hydrolysis by beta-1,4- and beta-1,3 glucosidase
   3 H2O + Beta-1,3/1,4-glucan (Barley, n=4, Glc beta1->3,4 Glc) -> 4 D-Glucose  (cytosol)
   Genes: WP_082903285.1
2. Glucan hydrolysis by beta-1,4- and beta-1,3 glucosidase
   5 H2O + Beta-1,3/1,4-glucan (Barley, n=6, Glc beta1->3,4 Glc) -> 6 D-Glucose  (cytosol)
   Genes: WP_082903285.1
Subsystem: Glucan Metabolism

1. 4-aminobutyrate/glutamate antiport
   4-Aminobutanoate [cytosol] + L-Glutamate [extracellular space] <-> L-Glutamate [cytosol] + 4-Aminobutanoate [extracellular space]
   Genes: WP_082903237.1
Subsystem: Putative Transporters

1. Glycerate kinase, EC 2.7.1.31
   ATP + (R)-Glycerate -> 3-Phospho-D-glycerate + ADP + H+  (cytosol)
   Genes: WP_066646688.1
Subsystem: Glyoxylate Metabolism

1. Glyoxalase I; Ni-dependent, EC 4.4.1.5
   (R)-S-Lactoylglutathione <-> Reduced glutathione + Methylglyoxal  (cytosol)
   Genes: WP_066645402.1
Subsystem: Calvin cycle/Pentose phosphate pathway

1. Glutathione peridoxase, EC 1.11.1.9
   2 Reduced glutathione + Hydrogen peroxide -> Oxidized glutathione + 2 H2O  (cytosol)
   Genes: WP_082903512.1
Subsystem: Glutathione metabolism

1. Hydroxylamine reductase, EC 1.7.99.1
   2 H+ + NADH + Hydroxylamine -> H2O + NAD+ + Ammonium  (cytosol)
   Genes: WP_066645341.1
Subsystem: Nitrite metabolism

1. 2-hydroxyhepta-2,4-diene-1,7-dioate isomerase
   2-Hydroxyhepta-2-4-dienedioate <-> 2-Oxohept-3-ene-1,7-dioate  (cytosol)
   Genes: WP_066646002.1
Subsystem: Tyrosine metabolism

1. Laminaribiase
   H2O + Laminaribiose -> 2 D-Glucose  (cytosol)
   Genes: WP_082903285.1
Subsystem: Laminarine Metabolism

1. Myo Inositol 1 phosphate synthase, EC 5.5.1.4
   D-Glucose 6-phosphate -> 1D-myo-Inositol 1-phosphate  (cytosol)
Subsystem: Inositol phosphate metabolism

1. Methylmalonate-semialdehyde dehydrogenase (propanol), EC 1.2.1.87
   CoA + NAD+ + Propanal <-> H+ + NADH + Propanoyl-CoA  (cytosol)
   Genes: WP_066647835.1 or WP_066647853.1
Subsystem: 1 2 Propanediol Catabolism

1. NAPRTase, EC 2.4.2.11
   H+ + Nicotinate + 5-Phospho-alpha-D-ribose 1-diphosphate -> Nicotinate D-ribonucleotide + Diphosphate  (cytosol)
   Genes: WP_066648616.1
Subsystem: Nicotinate and nicotinamide metabolism

1. Nucleoside-triphosphatase (ATP), EC 3.6.4.9
   ATP + H2O -> ADP + H+ + Phosphate  (cytosol)
   Genes: WP_066645152.1 or WP_066647423.1 or WP_082903418.1 or WP_082903488.1
2. ATP maintenance requirement, EC 3.6.1.15, 3.6.1.3, 3.6.1.5
   ATP + H2O -> ADP + H+ + Phosphate  (cytosol)
   Genes: none (spontaneous)
Subsystem: Biomass and maintenance functions

1. Nitrite Reductase (hydroxylamine forming)
   5 H+ + Nitrite + 2 Ferredoxin (reduced form 4:2) -> H2O + 2 Ferredoxin (oxidized form 4:2) + Hydroxylamine  (cytosol)
Subsystem: Nitrate Reduction Pathway

1. Oxalate decarboxylase, EC 4.1.1.2
   H+ + Oxalate -> CO2 + Formate  (cytosol)
   Genes: WP_082903250.1
Subsystem: Photorespiration/Glyoxylate Degredation

1. PAPSSH, EC 3.6.2.2
   H2O + 3'-Phosphoadenylyl sulfate -> 2 H+ + Adenosine 3',5'-bisphosphate + Sulfate  (cytosol)
Subsystem: Sulfur metabolism

1. Pyruvate carboxylase, EC 6.4.1.1
   ATP + Bicarbonate + Pyruvate -> ADP + H+ + Oxaloacetate + Phosphate  (cytosol)
   Genes: WP_066648143.1
2. Pyruvate dehydrogenase (dihydrolipoamide dehydrogenase) reversible, EC 1.8.1.4
   NAD+ + Dihydrolipoamide -> H+ + NADH + Lipoamide  (cytosol)
   Genes: WP_066646082.1
Subsystem: TCA cycle

1. Pyruvate dehydrogenase (lipoamide), EC 1.2.4.1
   H+ + Pyruvate + Lipoamide -> CO2 + S-Acetyldihydrolipoamide  (cytosol)
2. Pyruvate dehydrogenase (dihydrolipoamide) reversible, EC 2.3.1.12
   CoA + S-Acetyldihydrolipoamide <-> Acetyl-CoA + Dihydrolipoamide  (cytosol)
   Genes: WP_066644906.1
Subsystem: Gluconeogenesis

1. Polyphosphate kinase
   ATP + Diphosphate -> ADP + Inorganic triphosphate  (cytosol)
   Genes: WP_066650093.1
Subsystem: Respiration

1. Peroxidase (multiple substrates), EC 1.11.1.7
   Hydrogen peroxide + Methanol -> Formaldehyde + 2 H2O  (cytosol)
Subsystem: Redox Metabolism

1. Raffinose hydrolyzing enzyme, EC 3.2.1.26
   H2O + Raffinose -> D-Fructose + Melibiose  (cytosol)
   Genes: WP_066648310.1
Subsystem: Raffinose Metabolism

1. RBK Dr, EC 2.7.1.16, 2.7.1.47
   ATP + D-Ribulose -> ADP + H+ + D-Ribulose 5-phosphate  (cytosol)
   Genes: WP_066644383.1 or WP_066645105.1 or WP_066646457.1 or WP_066649413.1
Subsystem: Pentose and glucuronate interconversions

1. D sorbitol transport in via proton symport
   H+ [extracellular space] + D-Sorbitol [extracellular space] -> H+ [cytosol] + D-Sorbitol [cytosol]
Subsystem: Secondary transporters

1. Sucrose phosphate synthase, EC 2.4.1.14
   D-Fructose 6-phosphate + UDPglucose -> H+ + Sucrose 6-phosphate + UDP  (cytosol)
2. Sucrose-phosphate phosphatase, EC 3.1.3.24
   H2O + Sucrose 6-phosphate -> Phosphate + Sucrose  (cytosol)
Subsystem: Glycogen and sucrose metabolism

1. Serine-pyruvate aminotransferase, EC 2.6.1.51
   Pyruvate + L-Serine <-> L-Alanine + Hydroxypyruvate  (cytosol)
Subsystem: Alanine, aspartate and glutamate metabolism

1. Succinyl-coA reductase (NADPH), EC 1.2.1.76
   H+ + NADPH + Succinyl-CoA <-> CoA + NADP+ + Succinic semialdehyde  (cytosol)
   Genes: WP_066647163.1
Subsystem: Oxidoreduction of electron transfer metabolites

1. DTDP-4-dehydrorhamnose reductase, EC 1.1.1.133
   DTDP-L-rhamnose + NADP+ <-> DTDP-4-dehydro-6-deoxy-L-mannose + H+ + NADPH  (cytosol)
   Genes: WP_066645369.1
Subsystem: Lipopolysaccharide biosynthesis

1. L-allo-Threonine Aldolase, EC 4.1.2.5
   L-Allo-threonine -> Acetaldehyde + Glycine  (cytosol)
2. Threonine aldolase, EC 4.1.2.5
   L-Threonine -> Acetaldehyde + Glycine  (cytosol)
   Genes: WP_066648235.1
Subsystem: Glycine, serine, alanine, and threonine metabolism

1. UDP-N-acetyl-D-glucosamine 2-epimerase (Hydrolysis), EC 5.1.3.7
   H2O + UDP-N-acetyl-D-glucosamine -> N-Acetyl-D-mannosamine + H+ + UDP  (cytosol)
Subsystem: Aminosugar metabolism

1. Toluene monooxygenase  pWW0, EC 1.14.13, 1.14.13.
   H+ + NADH + O2 + Toluene -> H2O + NAD+ + Benzyl alcohol  (cytosol)
Subsystem: Aromatic Compounds Degradation, Toluene Pathway

1. Exo-xylosidase
   2 H2O + Xylotriose <-> 3 D-Xylose  (cytosol)
   Genes: WP_082903285.1
2. Exo-xylosidase
   H2O + Xylobiose <-> 2 D-Xylose  (cytosol)
   Genes: WP_082903285.1
Subsystem: Xylan Metabolism